160422_test (tlawrence3/Tasmanian-Devil): Phospholipid Biosynthesis
Organism: Saccharomyces cerevisiae S288C
14 reactions and 14 genes.
The model file names no subsystems; reactions are grouped by the subsystem or pathway that their identifiers have in BiGG, VMH, KEGG or MetaCyc, so a group may be only a fragment of its pathway.

- 0.02 Decanoyl CoA n C100CoA + 0.06 Dodecanoyl CoA n C120CoA + Glycerol 3 phosphate + 0.17 Hexadecenoyl CoA n C161CoA + 0.09 Octadecynoyl CoA n C182CoA + 0.24 Octadecenoyl CoA n C181CoA + 0.27 Palmitoyl CoA n C160CoA + 0.05 Stearoyl CoA n C180CoA + 0.1 Tetradecanoyl CoA n C140CoA → 0.01 1 Acyl sn glycerol 3 phosphate + Coenzyme_A in the cytosol. Glycerol 3 phosphate acyltransferase  glycerol 3 phosphate   yeast specific, encoded by GPT2 [YKR067W] or SCT1 [YBL011W].
- 0.01 1 Acyl sn glycerol 3 phosphate + 0.02 Decanoyl CoA n C100CoA + 0.06 Dodecanoyl CoA n C120CoA + 0.17 Hexadecenoyl CoA n C161CoA + 0.09 Octadecynoyl CoA n C182CoA + 0.24 Octadecenoyl CoA n C181CoA + 0.27 Palmitoyl CoA n C160CoA + 0.05 Stearoyl CoA n C180CoA + 0.1 Tetradecanoyl CoA n C140CoA → Coenzyme_A + 0.01 Phosphatidate yeast specific in the cytosol. 1 Acyl glycerol 3 phosphate acyltransferase  yeast specific, encoded by SLC1 [YDL052C].
- H2O + 0.01 Phosphatidate yeast specific → 0.01 1 2 Diacylglycerol yeast specific + Phosphate in the cytosol. Diacylglycerol pyrophosphate phosphatase  yeast specific, encoded by LPP1 [YDR503C] or DPP1 [YDR284C].
- CTP + H + 0.01 Phosphatidate yeast specific ⇌ 0.01 CDPdiacylglycerol yeast specific + Diphosphate in the cytosol. CDP Diacylglycerol synthetase  yeast specific, encoded by CDS1 [YBR029C].
- 0.01 CDPdiacylglycerol yeast specific + myo_Inositol → CMP + H + 0.01 phosphatidyl 1D myo inositol yeast specific in the cytosol. Phosphatidylinositol synthase  yeast specific, encoded by PIS1 [YPR113W].
- 0.01 CDPdiacylglycerol yeast specific + L_Serine ⇌ CMP + H + 0.01 phosphatidylserine yeast specific in the cytosol. Phosphatidylserine synthase  yeast specific, encoded by CHO1 [YER026C].
- 0.02 Decanoyl CoA n C100CoA + 0.06 Dodecanoyl CoA n C120CoA + Dihydroxyacetone_phosphate + 0.17 Hexadecenoyl CoA n C161CoA + 0.09 Octadecynoyl CoA n C182CoA + 0.24 Octadecenoyl CoA n C181CoA + 0.27 Palmitoyl CoA n C160CoA + 0.05 Stearoyl CoA n C180CoA + 0.1 Tetradecanoyl CoA n C140CoA → 0.01 1 Acyl glycerone 3 phosphate yeast specific + Coenzyme_A in the cytosol. Glycerol 3 phosphate acyltransferase  glycerone phosphate   yeast specific, encoded by GPT2 [YKR067W] or SCT1 [YBL011W].
- 0.01 1 Acyl glycerone 3 phosphate yeast specific + H + Nicotinamide adenine dinucleotide phosphate reduced → 0.01 1 Acyl sn glycerol 3 phosphate + NADP+ in the cytosol. Acyldihydroxyacetonephosphate reductase  yeast specific, encoded by AYR1 [YIL124W].
- 0.01 1 Acyl sn glycerol 3 phosphocholine yeast specific + 0.02 Decanoyl CoA n C100CoA + 0.06 Dodecanoyl CoA n C120CoA + 0.17 Hexadecenoyl CoA n C161CoA + 0.09 Octadecynoyl CoA n C182CoA + 0.24 Octadecenoyl CoA n C181CoA + 0.27 Palmitoyl CoA n C160CoA + 0.05 Stearoyl CoA n C180CoA + 0.1 Tetradecanoyl CoA n C140CoA → Coenzyme_A + 0.01 Phosphatidylcholine yeast specific in the cytosol. Lyso phosphatidylcholine acyltransferase acyltransferase  yeast specific, encoded by TAZ1 [YPR140W].
- S Adenosyl L methionine + 0.01 phosphatidylethanolamine yeast specific → S Adenosyl L homocysteine + H + 0.01 Phosphatidyl N methylethanolamine yeast specific in the cytosol. Phosphatidylethanolamine N methyltransferase  yeast specific, encoded by CHO2 [YGR157W].
- S Adenosyl L methionine + 0.01 Phosphatidyl N methylethanolamine yeast specific → S Adenosyl L homocysteine + H + 0.01 Phosphatidyl N dimethylethanolamine in the cytosol. Methylene fatty acyl phospholipid synthase  yeast specific, encoded by OPI3 [YJR073C].
- S Adenosyl L methionine + 0.01 Phosphatidyl N dimethylethanolamine → S Adenosyl L homocysteine + H + 0.01 Phosphatidylcholine yeast specific in the cytosol. Phosphatidyl N methylethanolamine N methyltransferase  yeast specific, encoded by OPI3 [YJR073C].
- H + 0.01 phosphatidylserine yeast specific → CO2 + 0.01 phosphatidylethanolamine yeast specific in the mitochondrion. Phosphatidylserine decarboxylase  yeast specific  mitochondrial, encoded by PSD1 [YNL169C].
- H + 0.01 phosphatidylserine yeast specific → CO2 + 0.01 phosphatidylethanolamine yeast specific in the vacuole. Phosphatidylserine decarboxylase  yeast specific  vacuolar, encoded by PSD2 [YGR170W].